AGORA2 Faecalibacterium prausnitzii L2 6: Folate metabolism
Organism: Faecalibacterium prausnitzii L2 6
11 reactions and 9 genes.

reaction | equation | compartment | EC | gene rule | PMID
AKP1: alkaline phosphatase (Dihydroneopterin) | 7,8-dihydroneopterin 3-triphosphate(4-) + 3 H2O -> Dihydroneopterin + 2 H+ + 3 phosphate | cytosol | 3.1.3.1 | 718252.3.peg.642 | -
DAPMDH: Meso-diaminopimelate D-dehydrogenase | meso-2,6-Diaminoheptanedioate + H2O + NADP+ <-> H+ + L-2-Amino-6-oxopimelate + NADPH + Ammonium | cytosol | 1.4.1.16 | 718252.3.105.peg | -
DHFS: dihydrofolate synthase | ATP + Dihydropteroate + L-glutamate -> ADP + 7,8-Dihydrofolate + H+ + phosphate | cytosol | 6.3.2.12 | 718252.3.2895_11_19.peg | -
FORTHFC: Formiminotetrahydrofolate Cyclodeaminase (Ec 4.3.1.4) | 5-Formiminotetrahydrofolate + 2 H+ <-> 5,10-Methenyltetrahydrofolate + Ammonium | cytosol | 3.2.1.18 | 718252.3.peg.2311 | -
MTHFC: Methenyltetrahydrofolate Cyclohydrolase | H2O + 5,10-Methenyltetrahydrofolate <-> 10-Formyltetrahydrofolate + H+ | cytosol | 3.5.4.9 | 718252.3.peg.1218 or 718252.3.peg.2310 | -
FPGS7: Folylpolyglutamate Synthetase (10Fthf) | 10-Formyltetrahydrofolate + ATP + 4 L-glutamate -> 10-formyltetrahydrofolate-[Glu](5) + ADP + 3 H2O + H+ + phosphate | cytosol | 6.3.2.17 | 718252.3.peg.2895 | -
MTHFD: Methylenetetrahydrofolate Dehydrogenase (NADP) | 5,10-Methylenetetrahydrofolate + NADP+ <-> 5,10-Methenyltetrahydrofolate + NADPH | cytosol | 1.5.1.5 | 718252.3.peg.2310 | -
FPGS_tm: TetrahydrofolateL-glutamate gamma-ligase (ADP-forming) | ATP + L-glutamate + 5,6,7,8-Tetrahydrofolate -> ADP + H+ + phosphate + Tetrahydrofolyl-[Glu](2) | cytosol | 6.3.2.17 | 718252.3.2895_11_19.peg | -
FTHFCL: 5-Formethyltetrahydrofolate Cyclo-Ligase | 5-formyltetrahydrofolate(2-) + ATP -> ADP + 5,10-Methenyltetrahydrofolate + phosphate | cytosol | 6.3.3.2 | 718252.3.peg.2312 | -
FTHFL: Formate-Tetrahydrofolate Ligase | ATP + Formate + 5,6,7,8-Tetrahydrofolate -> 10-Formyltetrahydrofolate + ADP + phosphate | cytosol | 6.3.2.17 | 718252.3.peg.1218 | -
METFR: methylenetetrahydrofolate reductase NADPH2 | 5-Methyltetrahydrofolate + NADP+ <-> 2 H+ + 5,10-Methylenetetrahydrofolate + NADPH | cytosol | 1.5.1.20 | 718252.3.peg.898 | -

Genes: 718252.3.peg.642, 718252.3.105.peg, 718252.3.2895_11_19.peg, 718252.3.peg.2311, 718252.3.peg.2895, 718252.3.peg.2312, 718252.3.peg.1218, 718252.3.peg.898, 718252.3.peg.2310